# Cardiolipin Biosynthesis CL(8:0/i-15:0/19:0/21:0) (SMP0506172)

Organism: Mus musculus
Category: Metabolite Pathway / Metabolic

## Reactions among these elements
1. Dihydroxyacetone phosphate + NADH => Glycerol 3-phosphate + NAD; catalysed by Glycerol-3-phosphate dehydrogenase [NAD(+)], cytoplasmic (Gpd1)
2. Octanoyl-CoA + Glycerol 3-phosphate => Coenzyme A + LysoPA(8:0/0:0); catalysed by Glycerol-3-phosphate acyltransferase (Gpam)
3. LysoPA(8:0/0:0) + Isopentadecanoyl-CoA => Coenzyme A + PA(8:0/i-15:0); catalysed by 1-Acyl-sn-glycerol-3-phosphate acyltransferase epsilon

## Proteins
Glycerol-3-phosphate dehydrogenase [NAD(+)], cytoplasmic (Gpd1, P13707); Glycerol-3-phosphate dehydrogenase [NAD(+)], cytoplasmic (Gpd1, Q5DTS5); 1-Acyl-sn-glycerol-3-phosphate acyltransferase epsilon (Agpat5, Q9D1E8); 1-acyl-sn-glycerol-3-phosphate acyltransferase epsilon (Agpat5, Q8CGN6); Phosphatidate cytidylyltransferase 2 (Cds2, Q99L43); Phosphatidate cytidylyltransferase 2 (Cds2, Q6NSU1); CDP-diacylglycerol--glycerol-3-phosphate 3-phosphatidyltransferase, mitochondrial (Pgs1, Q8BHF7); CDP-diacylglycerol--glycerol-3-phosphate 3-phosphatidyltransferase, mitochondrial (Pgs1, Q8R4R7); Phosphatidylglycerophosphatase and protein-tyrosine phosphatase 1 (Ptpmt1, Q66GT5); Phosphatidylglycerophosphatase and protein-tyrosine phosphatase 1 (Ptpmt1, Q9D622); Glycerol-3-phosphate acyltransferase; Cardiolipin synthase

## Genes in the diagram
Gpam, Crls1

## Metabolites
Coenzyme A; Cytidine monophosphate; Cytidine triphosphate; Dihydroxyacetone phosphate; Glycerol 3-phosphate; Hydrogen Ion; Isopentadecanoyl-CoA; LysoPA(8:0/0:0); NAD; NADH; Octanoyl-CoA; PA(8:0/i-15:0); PG(16:0/16:0); Phosphate; Pyrophosphate; Water

## Description
Cardiolipin (CL) is an important component of the inner mitochondrial membrane where it constitutes about 20% of the total lipid composition. It is essential for the optimal function of numerous enzymes that are involved in mitochondrial energy metabolism (Wikipedia). Cardiolipin biosynthesis occurs mainly in the mitochondria, but there also exists an alternative synthesis route for CDP-diacylglycerol that takes place in the endoplasmic reticulum. This second route may supplement this pathway. All membrane-localized enzymes are coloured dark green in the image. First, dihydroxyacetone phosphate (or glycerone phosphate) from glycolysis is used by the cytosolic enzyme glycerol-3-phosphate dehydrogenase [NAD(+)] to synthesize sn-glycerol 3-phosphate. Second, the mitochondrial outer membrane enzyme glycerol-3-phosphate acyltransferase esterifies an acyl-group to the sn-1 position of sn-glycerol 3-phosphate to form 1-acyl-sn-glycerol 3-phosphate (lysophosphatidic acid or LPA). Third, the enzyme 1-acyl-sn-glycerol-3-phosphate acyltransferase converts LPA into phosphatidic acid (PA or 1,2-diacyl-sn-glycerol 3-phosphate) by esterifying an acyl-group to the sn-2 position of the glycerol backbone. PA is then transferred to the inner mitochondrial membrane to continue cardiolipin synthesis. Fourth, magnesium-dependent phosphatidate cytidylyltransferase catalyzes the conversion of PA into CDP-diacylglycerol. Fifth, CDP-diacylglycerol--glycerol-3-phosphate 3-phosphatidyltransferase synthesizes phosphatidylglycerophosphate (PGP). Sixth, phosphatidylglycerophosphatase and protein-tyrosine phosphatase dephosphorylates PGP to form phosphatidylglycerol (PG). Last, cardiolipin synthase catalyzes the synthesis of cardiolipin by transferring a phosphatidyl group from a second CDP-diacylglycerol to PG. It requires a divalent metal cation cofactor.

## References
PMID 3027100, PMID 3755721, PMID 3015943, PMID 1721057, PMID 16682971, PMID 16141072